A KEGG organism pathway
Organism: Mycobacterium marinum E11 (Prokaryotes > Bacteria > Actinomycetota > Mycobacterium)
Derived from the reference map by orthology, which does not show that the pathway is active here.

Reaction sequence 1 (genes listed for only part of it)
1) L-Aspartate => 4-Phospho-L-aspartate. ATP + L-Aspartate <=> ADP + 4-Phospho-L-aspartate (R00480, EC 2.7.2.4). Catalysed by aspartate kinase: ask (MMARE11_50450).
2) 4-Phospho-L-aspartate => L-Aspartate 4-semialdehyde. L-Aspartate 4-semialdehyde + Orthophosphate + NADP+ <=> 4-Phospho-L-aspartate + NADPH + H+ (R02291, EC 1.2.1.11). Catalysed by aspartate-semialdehyde dehydrogenase: asd (MMARE11_50440).
3) L-Aspartate 4-semialdehyde <=> L-Homoserine. L-Homoserine + NAD+ <=> L-Aspartate 4-semialdehyde + NADH + H+ (R01773, EC 1.1.1.3). Catalysed by homoserine dehydrogenase: thrA (MMARE11_39130). Alternatively: L-Homoserine + NADP+ <=> L-Aspartate 4-semialdehyde + NADPH + H+ (R01775, EC 1.1.1.3). Catalysed by homoserine dehydrogenase: thrA.
4) L-Homoserine <=> O-Succinyl-L-homoserine. Succinyl-CoA + L-Homoserine <=> CoA + O-Succinyl-L-homoserine (R01777, EC 2.3.1.46). Catalysed by homoserine O-acetyltransferase/O-succinyltransferase: metA (MMARE11_11440).
5) O-Succinyl-L-homoserine => L-Cystathionine. O-Succinyl-L-homoserine + L-Cysteine <=> L-Cystathionine + Succinate (R03260, EC 2.5.1.48). Catalysed by cystathionine gamma-synthase: metB (MMARE11_42080).
6) From the product of step 3: L-Homoserine => O-Phospho-L-homoserine. ATP + L-Homoserine <=> ADP + O-Phospho-L-homoserine (R01771, EC 2.7.1.39). Catalysed by homoserine kinase: thrB (MMARE11_39110).
7) O-Phospho-L-homoserine => L-Cystathionine. Reaction R13363. No gene is listed for this step.
8) L-Cystathionine => L-Homocysteine. L-Cystathionine + H2O <=> L-Homocysteine + Ammonia + Pyruvate (R01286, EC 4.4.1.13). Catalysed by cysteine-S-conjugate beta-lyase: MMARE11_33630.
9) L-Homocysteine => L-Methionine. 5-Methyltetrahydrofolate + L-Homocysteine <=> Tetrahydrofolate + L-Methionine (R00946, EC 2.1.1.13). Catalysed by 5-methyltetrahydrofolate--homocysteine methyltransferase: metH (MMARE11_46560). Alternatively: 5-Methyltetrahydropteroyltri-L-glutamate + L-Homocysteine <=> Tetrahydropteroyltri-L-glutamate + L-Methionine (R04405, EC 2.1.1.14). Catalysed by 5-methyltetrahydropteroyltriglutamate--homocysteine methyltransferase: metE (MMARE11_41460).

Reaction sequence 2
1) L-Methionine => S-Adenosyl-L-methionine. Orthophosphate + Diphosphate + S-Adenosyl-L-methionine <=> ATP + L-Methionine + H2O (R00177, EC 2.5.1.6). Catalysed by S-adenosylmethionine synthetase: metK (MMARE11_21270).
2) S-Adenosyl-L-methionine => S-Adenosyl-L-homocysteine. S-Adenosyl-L-methionine + DNA cytosine <=> S-Adenosyl-L-homocysteine + 5-Methylcytosine in DNA (R04858, EC 2.1.1.37). Catalysed by DNA (cytosine-5)-methyltransferase 1: MMARE11_44100.
3) S-Adenosyl-L-homocysteine => L-Homocysteine. S-Adenosyl-L-homocysteine + H2O <=> Adenosine + L-Homocysteine (R00192, EC 3.13.2.1). Catalysed by adenosylhomocysteinase: sahH (MMARE11_12610).
4) L-Serine + L-Homocysteine => L-Cystathionine. L-Serine + L-Homocysteine <=> L-Cystathionine + H2O (R01290, EC 4.2.1.22). Catalysed by cystathionine beta-synthase: cbs (MMARE11_42100).

Reaction sequence 3
1) L-Serine <=> O-Acetyl-L-serine. L-Serine + Acetyl-CoA <=> O-Acetyl-L-serine + CoA (R00586, EC 2.3.1.30). Catalysed by serine O-acetyltransferase: cysE_1 (MMARE11_42980), cysE (MMARE11_35540).
2) O-Acetyl-L-serine + Hydrogen sulfide => L-Cysteine. O-Acetyl-L-serine + Hydrogen sulfide <=> L-Cysteine + Acetate (R00897, EC 2.5.1.47). Catalysed by cysteine synthase: cysK (MMARE11_49970), cysK1 (MMARE11_35530).

Further reactions
S-Adenosylmethioninamine => 5'-Methylthioadenosine. S-Adenosylmethioninamine + Putrescine <=> 5'-Methylthioadenosine + Spermidine (R01920, EC 2.5.1.16). Catalysed by spermidine synthase: speE (MMARE11_20450).
5'-Methylthioadenosine => 5-Methylthio-D-ribose. 5'-Methylthioadenosine + H2O <=> Adenine + 5-Methylthio-D-ribose (R01401, EC 3.2.2.9). Catalysed by adenosylhomocysteine nucleosidase: mtn (MMARE11_02350).
5'-Methylthioadenosine => S-Methyl-5-thio-D-ribose 1-phosphate. 5'-Methylthioadenosine + Orthophosphate <=> Adenine + S-Methyl-5-thio-D-ribose 1-phosphate (R01402, EC 2.4.2.28). Catalysed by 5'-methylthioadenosine phosphorylase: pnp (MMARE11_08310); purine-nucleoside/S-methyl-5'-thioadenosine phosphorylase / adenosine deaminase: yfiH (MMARE11_30890).
S-Adenosyl-L-homocysteine => S-Ribosyl-L-homocysteine. S-Adenosyl-L-homocysteine + H2O <=> S-Ribosyl-L-homocysteine + Adenine (R00194, EC 3.2.2.9). Catalysed by adenosylhomocysteine nucleosidase: mtn.
Methanethiol => L-Methionine. O-Acetyl-L-homoserine + Methanethiol <=> L-Methionine + Acetate (R00651, EC 2.5.1.49). Catalysed by O-acetylhomoserine (thiol)-lyase: metC (MMARE11_11450).
L-Homoserine => O-Acetyl-L-homoserine. Acetyl-CoA + L-Homoserine <=> CoA + O-Acetyl-L-homoserine (R01776, EC 2.3.1.31). Catalysed by homoserine O-acetyltransferase/O-succinyltransferase: metA.
O-Acetyl-L-homoserine => L-Homocysteine. O-Acetyl-L-homoserine + Hydrogen sulfide <=> L-Homocysteine + Acetate (R01287, EC 2.5.1.49). Catalysed by O-acetylhomoserine (thiol)-lyase: metC.
O-Acetyl-L-homoserine => L-Homocysteine. O-Acetyl-L-homoserine + Thiosulfate + Thioredoxin + H+ <=> L-Homocysteine + Sulfite + Thioredoxin disulfide + Acetate (R02026). Catalysed by cystathionine gamma-synthase: metB; O-acetylhomoserine (thiol)-lyase: metC.
O-Acetyl-L-homoserine => L-Cystathionine. O-Acetyl-L-homoserine + L-Cysteine <=> L-Cystathionine + Acetate (R03217, EC 2.5.1.48). Catalysed by cystathionine gamma-synthase: metB.
O-Succinyl-L-homoserine => 2-Oxobutanoate. O-Succinyl-L-homoserine + H2O <=> 2-Oxobutanoate + Succinate + Ammonia (R00999, EC 2.5.1.48). Catalysed by cystathionine gamma-synthase: metB.
2-Oxobutanoate <=> (S)-2-Aminobutanoate. (S)-2-Aminobutanoate + 2-Oxoglutarate <=> 2-Oxobutanoate + L-Glutamate (R10991, EC 2.6.1.42). Catalysed by branched-chain amino acid aminotransferase: ilvE (MMARE11_31570).
(S)-2-Aminobutanoate => gamma-L-Glutamyl-L-2-aminobutyrate. ATP + L-Glutamate + (S)-2-Aminobutanoate <=> ADP + Orthophosphate + gamma-L-Glutamyl-L-2-aminobutyrate (R10993, EC 6.3.2.2). Catalysed by glutamate---cysteine ligase: gshA (MMARE11_50380).
O-Succinyl-L-homoserine => L-Homocysteine. O-Succinyl-L-homoserine + Hydrogen sulfide <=> L-Homocysteine + Succinate (R01288, EC 2.5.1.48, 2.5.1.-). Catalysed by cystathionine gamma-synthase: metB; O-succinylhomoserine sulfhydrylase: metZ (MMARE11_06370).
L-Cysteine <=> Pyruvate. L-Cysteine + H2O <=> Hydrogen sulfide + Pyruvate + Ammonia (R00782, EC 4.4.1.13). Catalysed by cysteine-S-conjugate beta-lyase: MMARE11_33630.
Mercaptopyruvate => Pyruvate. Mercaptopyruvate + Thioredoxin <=> Hydrogen sulfide + Pyruvate + Thioredoxin disulfide (R03105, EC 2.8.1.2). Catalysed by thiosulfate/3-mercaptopyruvate sulfurtransferase: sseA (MMARE11_12210), MMARE11_28390, cysA2 (MMARE11_46760).
D-Cysteine => Pyruvate. D-Cysteine + H2O <=> Hydrogen sulfide + Ammonia + Pyruvate (R01874, EC 4.4.1.15). Catalysed by D-cysteine desulfhydrase: MMARE11_28660.
L-Cystine => Thiocysteine. L-Cystine + H2O <=> Pyruvate + Ammonia + Thiocysteine (R02408, EC 4.4.1.13). Catalysed by cysteine-S-conjugate beta-lyase: MMARE11_33630.
L-Serine => Dehydroalanine. L-Serine <=> Dehydroalanine + H2O (R00590, EC 4.3.1.17). Catalysed by L-serine dehydratase: sdaA (MMARE11_01900).
O-Phospho-L-serine <=> 3-Phosphonooxypyruvate. O-Phospho-L-serine + 2-Oxoglutarate <=> 3-Phosphonooxypyruvate + L-Glutamate (R04173, EC 2.6.1.52). Catalysed by phosphoserine aminotransferase: serC (MMARE11_44730).
3-Phosphonooxypyruvate <=> 3-Phospho-D-glycerate. 3-Phospho-D-glycerate + NAD+ <=> 3-Phosphonooxypyruvate + NADH + H+ (R01513, EC 1.1.1.95). Catalysed by D-3-phosphoglycerate dehydrogenase / 2-oxoglutarate reductase: serA1 (MMARE11_16340), serA2 (MMARE11_10220).
O-Phospho-L-serine => L-Cysteine. O-Phospho-L-serine + Hydrogen sulfide <=> L-Cysteine + Orthophosphate (R07274, EC 2.5.1.47). Catalysed by cysteine synthase: cysK, cysK1.
O-Phospho-L-serine => S-Sulfo-L-cysteine. O-Phospho-L-serine + Thiosulfate <=> S-Sulfo-L-cysteine + Orthophosphate (R12092, EC 2.8.5.1). Catalysed by S-sulfo-L-cysteine synthase (3-phospho-L-serine-dependent): cysK2 (MMARE11_45970).
(2R)-3-Sulfolactate <=> 3-Sulfopyruvate. (2R)-3-Sulfolactate + NAD+ <=> 3-Sulfopyruvate + NADH + H+ (R07136, EC 1.1.1.37). Catalysed by malate dehydrogenase: mdh (MMARE11_40100).

Compounds on the reference map, across all species
S-Adenosyl-L-methionine; S-Adenosyl-L-homocysteine; Pyruvate; L-Alanine; L-Aspartate; Glutathione; Sulfate; L-Serine; L-Methionine; Sulfite; L-Cysteine; 2-Oxobutanoate; L-Homocysteine; 5'-Methylthioadenosine; 3-Phospho-D-glycerate; L-Homoserine; Hydrogen sulfide; Methanethiol; L-Aspartate 4-semialdehyde; L-Cystine; L-Cysteate; 3-Sulfino-L-alanine; D-Cysteine; Mercaptopyruvate; O-Acetyl-L-serine; O-Phospho-L-serine; O-Acetyl-L-homoserine; O-Succinyl-L-homoserine; S-Adenosylmethioninamine; 4-Methylthio-2-oxobutanoic acid; 1-Aminocyclopropane-1-carboxylate; L-Homocystine; Thiocysteine; Dehydroalanine; L-Cystathionine; (S)-2-Aminobutanoate; L-Methionine S-oxide; 4-Phospho-L-aspartate; 5-Methylthio-D-ribose; N-Formylmethionine; 3-Phosphonooxypyruvate; S-Inosyl-L-homocysteine; S-Ribosyl-L-homocysteine; S-Methyl-5-thio-D-ribose 1-phosphate; S-Methyl-5-thio-D-ribulose 1-phosphate; Nicotianamine; Aminoacyl-L-methionine; S-Glutathionyl-L-cysteine; 3-Sulfinylpyruvate; 3-Sulfopyruvate; 3-Mercaptolactate; S-Sulfo-L-cysteine; Ethylene; 3-(Methylthio)propanoate; Sulfur dioxide; 1-Deoxy-D-xylulose 5-phosphate; HSO3-; (S)-3-Sulfolactate; (2R)-3-Sulfolactate; 1,2-Dihydroxy-5-(methylthio)pent-1-en-3-one; 2,3-Diketo-5-methylthiopentyl-1-phosphate; 2-Hydroxy-3-keto-5-methylthiopentenyl-1-phosphate; N-Acyl-L-homoserine lactone; 5'-S-Methyl-5'-thioinosine; gamma-L-Glutamyl-L-2-aminobutyrate; Ophthalmate; S-Methyl-1-thio-D-xylulose 5-phosphate

The pathway described above: Cysteine and methionine metabolism - Mycobacterium marinum E11
KEGG pathway mmae00270
Class: Metabolism > Amino acid metabolism

Cysteine and methionine are sulfur-containing amino acids. Cysteine is synthesized from serine through different pathways in different organism groups. In bacteria and plants, cysteine is converted from serine (via acetylserine) by transfer of hydrogen sulfide. In animals, methionine-derived homocysteine is used as sulfur source and its condensation product with serine (cystathionine) is converted to cysteine. Cysteine is metabolized to pyruvate in multiple routes. Methionine is an essential amino acid, which animals cannot synthesize. In bacteria and plants, methionine is synthesized from aspartate. S-Adenosylmethionine (SAM), synthesized from methionine and ATP, is a methyl group donor in many important transfer reactions including DNA methylation for regulation of gene expression. SAM may also be used to regenerate methionine in the methionine salvage pathway.

Modules complete in this genome
Cysteine biosynthesis, serine => cysteine (M00021)
Methionine degradation (M00035)
Methionine biosynthesis, aspartate => homoserine => methionine (M00017)

Related pathways
Glycolysis / Gluconeogenesis; Alanine, aspartate and glutamate metabolism; Glycine, serine and threonine metabolism; Valine, leucine and isoleucine biosynthesis; Taurine and hypotaurine metabolism; Glutathione metabolism; Pyruvate metabolism; Propanoate metabolism; Pantothenate and CoA biosynthesis; Terpenoid backbone biosynthesis; Sulfur metabolism
